Cardiolipin Biosynthesis CL(13:0/a-17:0/i-20:0/i-22:0) (SMP0196915, PW198608)

Organism: Homo sapiens
Category: Metabolite Pathway / Metabolic

Summary:
Cardiolipin (CL) is an important component of the inner mitochondrial membrane where it constitutes about 20% of the total lipid composition. It is essential for the optimal function of numerous enzymes that are involved in mitochondrial energy metabolism (Wikipedia). Cardiolipin biosynthesis occurs mainly in the mitochondria, but there also exists an alternative synthesis route for CDP-diacylglycerol that takes place in the endoplasmic reticulum. This second route may supplement this pathway. All membrane-localized enzymes are coloured dark green in the image. First, dihydroxyacetone phosphate (or glycerone phosphate) from glycolysis is used by the cytosolic enzyme glycerol-3-phosphate dehydrogenase [NAD(+)] to synthesize sn-glycerol 3-phosphate. Second, the mitochondrial outer membrane enzyme glycerol-3-phosphate acyltransferase esterifies an acyl-group to the sn-1 position of sn-glycerol 3-phosphate to form 1-acyl-sn-glycerol 3-phosphate (lysophosphatidic acid or LPA). Third, the enzyme 1-acyl-sn-glycerol-3-phosphate acyltransferase converts LPA into phosphatidic acid (PA or 1,2-diacyl-sn-glycerol 3-phosphate) by esterifying an acyl-group to the sn-2 position of the glycerol backbone. PA is then transferred to the inner mitochondrial membrane to continue cardiolipin synthesis. Fourth, magnesium-dependent phosphatidate cytidylyltransferase catalyzes the conversion of PA into CDP-diacylglycerol. Fifth, CDP-diacylglycerol--glycerol-3-phosphate 3-phosphatidyltransferase synthesizes phosphatidylglycerophosphate (PGP). Sixth, phosphatidylglycerophosphatase and protein-tyrosine phosphatase dephosphorylates PGP to form phosphatidylglycerol (PG). Last, cardiolipin synthase catalyzes the synthesis of cardiolipin by transferring a phosphatidyl group from a second CDP-diacylglycerol to PG. It requires a divalent metal cation cofactor.

Proteins:
Glycerol-3-phosphate dehydrogenase [NAD(+)], cytoplasmic (GPD1, P21695); 1-Acyl-sn-glycerol-3-phosphate acyltransferase epsilon (AGPAT5, Q9NUQ2); Phosphatidate cytidylyltransferase 2 (CDS2, O95674); CDP-diacylglycerol--glycerol-3-phosphate 3-phosphatidyltransferase, mitochondrial (PGS1, Q32NB8); Phosphatidylglycerophosphatase and protein-tyrosine phosphatase 1 (PTPMT1, Q8WUK0); Cardiolipin synthase (CRLS1, Q9UJA2); Glycerol-3-phosphate acyltransferase

Genes in the diagram:
GPAM

Metabolites:
Anteisoheptadecanoyl-CoA; CDP-DG(i-20:0/i-22:0); Coenzyme A; Cytidine monophosphate; Cytidine triphosphate; Dihydroxyacetone phosphate; Glycerol 3-phosphate; Hydrogen Ion; NAD; NADH; PG(16:0/16:0); Phosphate; Pyrophosphate; Tridecanoyl-CoA; Water

Reactions among these elements:
1. Dihydroxyacetone phosphate + NADH => Glycerol 3-phosphate + NAD; enzyme: Glycerol-3-phosphate dehydrogenase [NAD(+)], cytoplasmic (GPD1)

References:
PMID 16678169, PMID 21173190, PMID 22409430, PMID 18238778, PMID 16460752, PMID 24549054, PMID 7772607, PMID 14702039, PMID 17974005